Cardiolipin Biosynthesis CL(15:0/a-17:0/a-17:0/i-19:0) (SMP0222719)

Organism: Homo sapiens
Category: Metabolite Pathway / Metabolic

Summary:
Cardiolipin (CL) is an important component of the inner mitochondrial membrane where it constitutes about 20% of the total lipid composition. It is essential for the optimal function of numerous enzymes that are involved in mitochondrial energy metabolism (Wikipedia). Cardiolipin biosynthesis occurs mainly in the mitochondria, but there also exists an alternative synthesis route for CDP-diacylglycerol that takes place in the endoplasmic reticulum. This second route may supplement this pathway. All membrane-localized enzymes are coloured dark green in the image. First, dihydroxyacetone phosphate (or glycerone phosphate) from glycolysis is used by the cytosolic enzyme glycerol-3-phosphate dehydrogenase [NAD(+)] to synthesize sn-glycerol 3-phosphate. Second, the mitochondrial outer membrane enzyme glycerol-3-phosphate acyltransferase esterifies an acyl-group to the sn-1 position of sn-glycerol 3-phosphate to form 1-acyl-sn-glycerol 3-phosphate (lysophosphatidic acid or LPA). Third, the enzyme 1-acyl-sn-glycerol-3-phosphate acyltransferase converts LPA into phosphatidic acid (PA or 1,2-diacyl-sn-glycerol 3-phosphate) by esterifying an acyl-group to the sn-2 position of the glycerol backbone. PA is then transferred to the inner mitochondrial membrane to continue cardiolipin synthesis. Fourth, magnesium-dependent phosphatidate cytidylyltransferase catalyzes the conversion of PA into CDP-diacylglycerol. Fifth, CDP-diacylglycerol--glycerol-3-phosphate 3-phosphatidyltransferase synthesizes phosphatidylglycerophosphate (PGP). Sixth, phosphatidylglycerophosphatase and protein-tyrosine phosphatase dephosphorylates PGP to form phosphatidylglycerol (PG). Last, cardiolipin synthase catalyzes the synthesis of cardiolipin by transferring a phosphatidyl group from a second CDP-diacylglycerol to PG. It requires a divalent metal cation cofactor.

Reactions among these elements:
1. Dihydroxyacetone phosphate + NADH => Glycerol 3-phosphate + NAD; catalyst: Glycerol-3-phosphate dehydrogenase [NAD(+)], cytoplasmic (GPD1)
2. CDP-DG(15:0/15:0) + Glycerol 3-phosphate => PGP(15:0/15:0) + Cytidine monophosphate; catalyst: CDP-diacylglycerol--glycerol-3-phosphate 3-phosphatidyltransferase, mitochondrial

Proteins:
Glycerol-3-phosphate dehydrogenase [NAD(+)], cytoplasmic (GPD1, P21695); 1-Acyl-sn-glycerol-3-phosphate acyltransferase epsilon (AGPAT5, Q9NUQ2); Phosphatidate cytidylyltransferase 2 (CDS2, O95674); CDP-diacylglycerol--glycerol-3-phosphate 3-phosphatidyltransferase, mitochondrial (PGS1, Q32NB8); Phosphatidylglycerophosphatase and protein-tyrosine phosphatase 1 (PTPMT1, Q8WUK0); Cardiolipin synthase (CRLS1, Q9UJA2); Glycerol-3-phosphate acyltransferase

Genes in the diagram:
GPAM

Metabolites:
CDP-DG(15:0/15:0); Coenzyme A; Cytidine monophosphate; Cytidine triphosphate; Dihydroxyacetone phosphate; Glycerol 3-phosphate; Hydrogen Ion; LysoPA(15:0/0:0); NAD; NADH; Oleoyl-CoA; PA(15:0/15:0); PG(16:0/16:0); PGP(15:0/15:0); Phosphate; Pyrophosphate; Tetradecanoyl-CoA ; Water

References:
PMID 16678169, PMID 21173190, PMID 22409430, PMID 18238778, PMID 24549054, PMID 7772607, PMID 14702039, PMID 17974005